Cardiolipin Biosynthesis CL(14:0/14:1(9Z)/20:1(11Z)/22:0) (SMP0096406, PW097429)

Organism: Drosophila melanogaster
Category: Metabolite Pathway / Metabolic

Description
Cardiolipin (CL) is an important component of the inner mitochondrial membrane where it constitutes about 20% of the total lipid composition. It is essential for the optimal function of numerous enzymes that are involved in mitochondrial energy metabolism (Wikipedia). Cardiolipin biosynthesis occurs mainly in the mitochondria, but there also exists an alternative synthesis route for CDP-diacylglycerol that takes place in the endoplasmic reticulum. This second route may supplement this pathway. All membrane-localized enzymes are coloured dark green in the image. First, dihydroxyacetone phosphate (or glycerone phosphate) from glycolysis is used by the cytosolic enzyme glycerol-3-phosphate dehydrogenase [NAD(+)] to synthesize sn-glycerol 3-phosphate. Second, the mitochondrial outer membrane enzyme glycerol-3-phosphate acyltransferase esterifies an acyl-group to the sn-1 position of sn-glycerol 3-phosphate to form 1-acyl-sn-glycerol 3-phosphate (lysophosphatidic acid or LPA). Third, the enzyme 1-acyl-sn-glycerol-3-phosphate acyltransferase converts LPA into phosphatidic acid (PA or 1,2-diacyl-sn-glycerol 3-phosphate) by esterifying an acyl-group to the sn-2 position of the glycerol backbone. PA is then transferred to the inner mitochondrial membrane to continue cardiolipin synthesis. Fourth, magnesium-dependent phosphatidate cytidylyltransferase catalyzes the conversion of PA into CDP-diacylglycerol. Fifth, CDP-diacylglycerol--glycerol-3-phosphate 3-phosphatidyltransferase synthesizes phosphatidylglycerophosphate (PGP). Sixth, phosphatidylglycerophosphatase and protein-tyrosine phosphatase dephosphorylates PGP to form phosphatidylglycerol (PG). Last, cardiolipin synthase catalyzes the synthesis of cardiolipin by transferring a phosphatidyl group from a second CDP-diacylglycerol to PG. It requires a divalent metal cation cofactor.

Proteins
Phosphatidate cytidylyltransferase (CdsA-RA, B6IDT4); BcDNA.GH07066 (mino, Q9Y137); 1-acyl-sn-glycerol-3-phosphate acyltransferase (Agpat1, Q9VYJ4); Glycerol-3-phosphate dehydrogenase [NAD(+)], cytoplasmic (Gpdh, Q9VML0); CDP-diacylglycerol--glycerol-3-phosphate 3-phosphatidyltransferase (PL D, Q9VE36); Phosphatidylglycerophosphatase and protein-tyrosine phosphatase 1 (PTPMT1, Q9VCI6); Probable cardiolipin synthase (CMP-forming) (CLS, Q9VBN4)

Metabolites
CDP-DG(14:0/14:1(9Z)); CDP-DG(20:1(11Z)/22:0); CL(14:0/14:1(9Z)/20:1(11Z)/22:0); Coenzyme A; Cytidine monophosphate; Cytidine triphosphate; Dihydroxyacetone phosphate; Glycerol 3-phosphate; Hydrogen Ion; LPA(14:0/0:0); Myristoleoyl-CoA; NAD; NADH; PA(14:0/14:1(9Z)); PG(14:0/14:1(9Z)); PGP(14:0/14:1(9Z)); Phosphate; Pyrophosphate; Tetradecanoyl-CoA; Water

Reactions
1. NADH + Dihydroxyacetone phosphate + Hydrogen Ion => NAD + Glycerol 3-phosphate; catalysed by Glycerol-3-phosphate dehydrogenase [NAD(+)], cytoplasmic (Gpdh)
2. Tetradecanoyl-CoA + Glycerol 3-phosphate => Coenzyme A + LPA(14:0/0:0); catalysed by BcDNA.GH07066 (mino)
3. LPA(14:0/0:0) + Myristoleoyl-CoA => Coenzyme A + PA(14:0/14:1(9Z)); catalysed by 1-acyl-sn-glycerol-3-phosphate acyltransferase (Agpat1)
4. Transport: PA(14:0/14:1(9Z)) [Mitochondrial Outer Membrane] => PA(14:0/14:1(9Z)) [Mitochondrial Inner Membrane]
5. PA(14:0/14:1(9Z)) + Cytidine triphosphate => CDP-DG(14:0/14:1(9Z)) + Pyrophosphate; catalysed by Phosphatidate cytidylyltransferase (CdsA-RA); EC 2.7.7.41
6. CDP-DG(14:0/14:1(9Z)) + Glycerol 3-phosphate => Cytidine monophosphate + PGP(14:0/14:1(9Z)); catalysed by CDP-diacylglycerol--glycerol-3-phosphate 3-phosphatidyltransferase (PL D); EC 2.7.8.5
7. Water + PGP(14:0/14:1(9Z)) => PG(14:0/14:1(9Z)) + Phosphate; catalysed by Phosphatidylglycerophosphatase and protein-tyrosine phosphatase 1 (PTPMT1)
8. CDP-DG(20:1(11Z)/22:0) + PG(14:0/14:1(9Z)) => Cytidine monophosphate + CL(14:0/14:1(9Z)/20:1(11Z)/22:0); catalysed by Probable cardiolipin synthase (CMP-forming) (CLS)

Linked pathways
Glycolysis via Dihydroxyacetone phosphate

References
PMID 21676256, PMID 22409430, PMID 21985965, PMID 10731132, PMID 12537568, PMID 12537572